AGORA2 Pseudomonas aeruginosa MRW44 1: Drug metabolism
Organism: Pseudomonas aeruginosa MRW44 1
8 reactions and 3 genes.
Reactions are grouped by the subsystem they have in other AGORA2 strains.

1. Dihydrouracil Dehydrogenase (NADP) (5,6-dihydro-fluorouracil)
   5,6-Dihydro-5-fluorouracil + NADP+ <=> 5-Fluorouracil + H+ + NADPH  (cytoplasm)
   Genes: 1198629.3.4713_36.peg

2. 5-aminosalicylic acid acetylation
   5-Aminosalicylic Acid (Mesalamine) + Acetyl-CoA => N-Acetyl-5-Aminosalicylic Acid + CoA  (cytoplasm)
   Genes: 1198629.3.33_48.peg

3. Glycerone Phosphate Phosphohydrolase (Fostamatinib), periplasmatic
   O2 [periplasm] + R788 (Fostamatinib) [periplasm] => CO2 [periplasm] + H+ [cytoplasm] + phosphate [cytoplasm] + R406 [periplasm]

4. Cytochrome Cbb3 oxidase (Ubiquinol), periplasmatic
   4 H+ [cytoplasm] + 0.5 O2 [cytoplasm] + Ubiquinol-8 [cytoplasm] => H2O [cytoplasm] + 4 H+ [periplasm] + Ubiquinone-8 [cytoplasm]

5. Cytosine Deaminase (5-Fluorocytosine)
   5-Fluorocytosine + H2O + H+ => 5-Fluorouracil + Ammonium  (cytoplasm)
   Genes: 1198629.3.4710.peg

6. H+/K+ Gastric/Non-Gastric P-ATPase And ABC ATPase, periplasmatic, EC 3.6.3.10, 3.6.3.12
   ATP [cytoplasm] + H2O [cytoplasm] + potassium [periplasm] => ADP [cytoplasm] + H+ [periplasm] + potassium [cytoplasm] + phosphate [cytoplasm]

7. 5-aminosalicylic acid acetylation
   Acetyl-CoA + Isoniazid <=> N-Acetylisoniazid + CoA  (cytoplasm)
   Genes: 1198629.3.33_48.peg

8. NAD(P) transhydrogenase, periplasmatic, EC 1.6.1.1
   2 H+ [periplasm] + NADH [cytoplasm] + NADP+ [cytoplasm] => 2 H+ [cytoplasm] + NAD+ [cytoplasm] + NADPH [cytoplasm]